AGORA2 Streptococcus pneumoniae 2009: Peptide metabolism
Organism: Streptococcus pneumoniae 2009
18 reactions and 2 genes.

reaction | equation | compartment | EC | gene rule | PMID
ALAASP1c: Hydrolysis of L-alanyl-L-aspartate | L-alanyl-L-aspartate + H2O <=> L-alanine + L-aspartate | cytosol | 3.4.11.23 | D058_RS23415 or D058_RS16260 | -
ALAGLN1c: Hydrolysis of L-alanyl-L-glutamine | L-alanyl-L-glutamine + H2O <=> L-alanine + L-glutamine | cytosol | 3.4.11.23 | D058_RS23415 or D058_RS16260 | -
ALAGLU1c: Hydrolysis of L-alanyl-L-glutamate | L-alanyl-L-glutamate + H2O <=> L-alanine + L-glutamate | cytosol | 3.4.11.23 | D058_RS23415 or D058_RS16260 | -
ALAGLY1c: Hydrolysis of L-alanylglycine | L-alanylglycine + H2O <=> L-alanine + Glycine | cytosol | 3.4.11.23 | D058_RS23415 or D058_RS16260 | -
ALAHIS1c: Hydrolysis of L-alanyl-L-histidine | L-alanyl-L-histidine + H2O <=> L-alanine + L-histidine | cytosol | 3.4.11.23 | D058_RS23415 or D058_RS16260 | -
ALALEU1c: Hydrolysis of L-alanyl-L-leucine | L-alanyl-L-leucine + H2O <=> L-alanine + L-leucine | cytosol | 3.4.11.23 | D058_RS23415 or D058_RS16260 | -
ALATHR1c: Hydrolysis of L-alanyl-L-threonine | L-alanyl-L-threonine + H2O <=> L-alanine + L-threonine | cytosol | 3.4.11.23 | D058_RS23415 or D058_RS16260 | -
METALA1c: Hydrolysis of L-methionyl-L-alanine | H2O + L-methionyl-L-alanine <=> L-alanine + L-methionine | cytosol | 3.4.11.23 | D058_RS23415 or D058_RS16260 | -
GLYMET1c: Hydrolysis of Glycyl-L-methionine | Glycyl-L-methionine + H2O <=> Glycine + L-methionine | cytosol | 3.4.11.23 | D058_RS23415 or D058_RS16260 | -
GLYASN1c: Hydrolysis of Glycyl-L-asparagine | Glycyl-L-asparagine + H2O <=> L-asparagine + Glycine | cytosol | 3.4.11.23 | D058_RS23415 or D058_RS16260 | -
GLYASP1c: Hydrolysis of Glycyl-L-aspartate | Glycyl-L-aspartate + H2O <=> L-aspartate + Glycine | cytosol | 3.4.11.23 | D058_RS23415 or D058_RS16260 | -
GLYGLN1c: Hydrolysis of Glycyl-L-glutamine | Glycyl-L-glutamine + H2O <=> L-glutamine + Glycine | cytosol | 3.4.11.23 | D058_RS23415 or D058_RS16260 | -
GLYGLU1c: Hydrolysis of Glycyl-L-glutamate | Glycyl-L-glutamate + H2O <=> L-glutamate + Glycine | cytosol | 3.4.11.23 | D058_RS23415 or D058_RS16260 | -
GLYLEUHYDROc: Hydrolysis of Glycylleucine | Glycylleucine + H2O <=> Glycine + L-leucine | cytosol | 3.4.11.2 | D058_RS23415 or D058_RS16260 | -
GLYPHEHYc: Hydrolysis of Glycylphenylalanine | Glycylphenylalanine + H2O <=> Glycine + L-phenylalanine | cytosol | 3.4.11.2 | D058_RS23415 or D058_RS16260 | -
GLYPROPRO1c: Hydrolysis of Prolylglycine | Glycylproline + H2O <=> Glycine + L-proline | cytosol | 3.4.13.18 | D058_RS23415 or D058_RS16260 | -
GLYTYR1c: Hydrolysis of Glycyl-L-tyrosine | Glycyl-L-tyrosine + H2O <=> Glycine + L-tyrosine | cytosol | 3.4.11.23 | D058_RS23415 or D058_RS16260 | -
AMPTASEGC: Gly-Cys aminopeptidase | Gly-Cys + H2O => L-cysteine + Glycine | cytosol | - | D058_RS23415 or D058_RS16260 | -

Genes: D058_RS23415, D058_RS16260